One subsystem of Marino_base (Unsaif/metabolic_modelling_advancements), a genome-scale metabolic model of an organism or community that the file does not name: 13 reactions and 19 genes.
The model file names no subsystems; reactions are grouped by the subsystem or pathway that their identifiers have in BiGG, VMH, KEGG or MetaCyc, so a group may be only a fragment of its pathway.

1. Oxoglutarate dehydrogenase (dihydrolipoamide S-succinyltransferase), EC 2.3.1.61
   CoA + S Succinyldihydrolipoamide -> Succinyl-CoA + Dihydrolipoamide  (cytosol)
   Genes: WP_014576927.1

2. Succinyl-CoA synthetase (ADP-forming), EC 6.2.1.5
   ATP + CoA + Succinate <-> ADP + Phosphate + Succinyl-CoA  (cytosol)
   Genes: WP_008174392.1 and WP_008174394.1

3. Fumarase, EC 4.2.1.2
   Fumarate + H2O <-> L-Malate  (cytosol)
   Genes: WP_014576609.1 or WP_014578343.1

4. Malate dehydrogenase, EC 1.1.1.37
   L-Malate + NAD+ <-> H+ + NADH + Oxaloacetate  (cytosol)
   Genes: WP_014577976.1

5. Citrate synthase, EC 2.3.3.3
   Acetyl-CoA + H2O + Oxaloacetate -> Citrate + CoA + H+  (cytosol)
   Genes: WP_008174375.1

6. Aconitase, EC 4.2.1.3
   Citrate <-> Isocitrate  (cytosol)
   Genes: WP_014577535.1 or WP_014578610.1

7. Aconitase (half-reaction B, Isocitrate hydro-lyase), EC 4.2.1.3
   Cis-Aconitate + H2O <-> Isocitrate  (cytosol)
   Genes: WP_014577535.1 or WP_014578610.1

8. Isocitrate dehydrogenase (NADP), EC 1.1.1.42
   Isocitrate + NADP+ <-> 2-Oxoglutarate + CO2 + NADPH  (cytosol)
   Genes: WP_014578929.1 or WP_041645202.1

9. 2-Oxogluterate dehydrogenase, EC 2.3.1.61
   2-Oxoglutarate + CoA + NAD+ -> CO2 + NADH + Succinyl-CoA  (cytosol)
   Genes: WP_008174385.1 and WP_008174390.1 and WP_014576927.1

10. Aconitase (half-reaction A, Citrate hydro-lyase), EC 4.2.1.3
   Citrate <-> Cis-Aconitate + H2O  (cytosol)
   Genes: WP_014577535.1 or WP_014578610.1

11. Malate dehydrogenase (ubiquinone 8 as acceptor)
   L-Malate + Ubiquinone-8 -> Oxaloacetate + Ubiquinol-8  (cytosol)
   Genes: WP_014578336.1

12. Malate dehydrogenase (menaquinone 8 as acceptor)
   L-Malate + Menaquinone 8 -> Menaquinol 8 + Oxaloacetate  (cytosol)
   Genes: WP_014578336.1

13. Succinate dehydrogenase, EC 1.3.5.1
   FADH2 + Fumarate -> FAD + Succinate  (cytosol)
   Genes: WP_041646188.1 or (WP_008174382.1 and WP_008174383.1 and WP_014576924.1 and WP_081449869.1)

Genes: WP_014577535.1, WP_014578610.1, WP_014576927.1, WP_008174385.1, WP_008174390.1, WP_008174375.1, WP_014576609.1, WP_014578343.1, WP_014578929.1, WP_041645202.1, WP_014577976.1, WP_014578336.1, WP_041646188.1, WP_008174382.1, WP_008174383.1, WP_014576924.1, WP_081449869.1, WP_008174392.1, WP_008174394.1

Subsystem: Citric Acid Cycle